Cecum.out.p_ctg.gfa.seq.fa.len.circular.fa.120 (ParkinsonLab/ChickenGIT_modeling): ethanolamine utilization
Organism: an organism or community that the file does not name
21 reactions and 4 genes.

reaction | equation | compartment | EC | gene rule | PMID
ATP:acetate phosphotransferase | ATP + Acetate <=> ADP + Acetylphosphate | cytosol | 2.7.2.1 | Cecum_out_p_ctg_gfa_seq_fa_len_circular__1651901_1650726 | -
acetyl-CoA:phosphate acetyltransferase | Phosphate + Acetyl-CoA <=> CoA + Acetylphosphate | cytosol | 2.3.1.8 | Cecum_out_p_ctg_gfa_seq_fa_len_circular__1652863_1651934 | -
Ethanol:NAD+ oxidoreductase | NAD + Ethanol <=> H+ + Acetaldehyde + NADH | cytosol | 1.1.1.1 | Cecum_out_p_ctg_gfa_seq_fa_len_circular__975947_978526 | -
acetaldehyde:NAD+ oxidoreductase (CoA-acetylating) | CoA + NAD + Acetaldehyde <=> H+ + Acetyl-CoA + NADH | cytosol | 1.2.1.10 | Cecum_out_p_ctg_gfa_seq_fa_len_circular__975974_978532 | -
Glycerol:NAD+ oxidoreductase | NAD + Glycerol <=> H+ + NADH + D-Glyceraldehyde | cytosol | 1.1.1.1 | Cecum_out_p_ctg_gfa_seq_fa_len_circular__975947_978526 | -
butanal:NAD+ oxidoreductase (CoA-acylating) | CoA + NAD + Butanal <=> H+ + NADH + Butyryl-CoA | cytosol | 1.2.1.57 | Cecum_out_p_ctg_gfa_seq_fa_len_circular__975947_978526 | -
Retinol:NAD+ oxidoreductase | NAD + Retinol <=> H+ + NADH + Retinal | cytosol | 1.1.1.1 | Cecum_out_p_ctg_gfa_seq_fa_len_circular__975947_978526 | -
Propane-1,3-diol:NAD+ 1-oxidoreductase | H+ + NADH + Propanal <=> NAD + Optal | cytosol | 1.1.1.1 | Cecum_out_p_ctg_gfa_seq_fa_len_circular__975947_978526 | -
Phenylethylalcohol:NAD+ oxidoreductase | NAD + 2-phenylethanol <=> H+ + NADH + alpha-Tolualdehyde | cytosol | 1.1.1.1 | Cecum_out_p_ctg_gfa_seq_fa_len_circular__975947_978526 | -
4-Hydroxyphenylethanol:NAD+ oxidoreductase | NAD + Tyrosol <=> H+ + NADH + 4-Hydroxyphenylacetaldehyde | cytosol | 1.1.1.1 | Cecum_out_p_ctg_gfa_seq_fa_len_circular__975947_978526 | -
rxn03282 | NAD + 5beta-Cholestane-3alpha,7alpha,26-triol <=> H+ + NADH + 3alpha,7alpha-Dihydroxy-5beta-cholestan-26-al | cytosol | 1.1.1.1 | Cecum_out_p_ctg_gfa_seq_fa_len_circular__975947_978526 | -
3,4-Dihydroxyphenylethyleneglycol:NAD+ oxidoreductase | NAD + 3,4-Dihydroxyphenylethyleneglycol <=> H+ + NADH + 3,4-Dihydroxymandelaldehyde | cytosol | 1.1.1.1 | Cecum_out_p_ctg_gfa_seq_fa_len_circular__975947_978526 | -
3-Methylbutanol:NAD(P) oxidoreductase | NAD + Isoamyl alcohol <=> H+ + NADH + 3-Methylbutanal | cytosol | 1.1.1.1 | Cecum_out_p_ctg_gfa_seq_fa_len_circular__975947_978526 | -
1-hydroxymethylnaphthalene:NAD+ oxidoreductase | NAD + 1-Naphthalenemethanol <=> H+ + NADH + 1-Naphthaldehyde | cytosol | 1.1.1.1 | Cecum_out_p_ctg_gfa_seq_fa_len_circular__975947_978526 | -
(2-naphthyl)methanol:NAD+ oxidoreductase | NAD + (2-Naphthyl)methanol <=> H+ + NADH + 2-Naphthaldehyde | cytosol | 1.1.1.1 | Cecum_out_p_ctg_gfa_seq_fa_len_circular__975947_978526 | -
Trichloroethanol:NAD+ oxidoreductase | H+ + NADH + Chloral hydrate => H2O + NAD + Trichloroethanol | cytosol | 1.1.1.1 | Cecum_out_p_ctg_gfa_seq_fa_len_circular__975947_978526 | -
alcophosphamide:NAD+ oxidoreductase | H+ + NADH + Aldophosphamide <=> NAD + Alcophosphamide | cytosol | 1.1.1.1 | Cecum_out_p_ctg_gfa_seq_fa_len_circular__975947_978526 | -
2-phenyl-1,3-propanediol monocarbamate:NAD+ oxidoreductase | NAD + 2-Phenyl-1,3-propanediol monocarbamate <=> H+ + NADH + 3-Carbamoyl-2-phenylpropionaldehyde | cytosol | 1.1.1.1 | Cecum_out_p_ctg_gfa_seq_fa_len_circular__975947_978526 | -
4-hydroxy-5-phenyltetrahydro-1,3-oxazin-2-one:NAD+ oxidoreductase | NAD + 4-Hydroxy-5-phenyltetrahydro-1,3-oxazin-2-one <=> H+ + NADH + 5-Phenyl-1,3-oxazinane-2,4-dione | cytosol | 1.1.1.1 | Cecum_out_p_ctg_gfa_seq_fa_len_circular__975947_978526 | -
trans-3-Chloro-2-propene-1-ol:NAD+ oxidoreductase | NAD + trans-3-Chloro-2-propene-1-ol <=> H+ + NADH + 3-Chloroallyl aldehyde | cytosol | 1.1.1.1 | Cecum_out_p_ctg_gfa_seq_fa_len_circular__975947_978526 | -
cis-3-Chloro-2-propene-1-ol:NAD+ oxidoreductase | NAD + cis-3-Chloro-2-propene-1-ol <=> H+ + NADH + cis-3-Chloroallyl aldehyde | cytosol | 1.1.1.1 | Cecum_out_p_ctg_gfa_seq_fa_len_circular__975947_978526 | -